Biotin metabolism in Homo sapiens
Subsystem of blankName (saracardoso/Metabolic_Models), a genome-scale metabolic model of Homo sapiens. It holds 14 reactions and 4 genes.

1. MAR07662, EC 3.5.1.12
   biocytin + H2O -> biotin + lysine  (nucleus)
   Genes: BTD Closed in the default model.

2. MAR07663, EC 3.5.1.12
   biocytin + H2O -> biotin + lysine  (extracellular)
   Genes: BTD Closed in the default model.

3. MAR07661, EC 3.5.1.12
   biocytin + H2O -> biotin + lysine  (cytosol)
   Genes: BTD

4. MAR07668, EC 6.3.4.9, 6.3.4.10, 6.3.4.11, 6.3.4.15
   ATP + biotin + H+ -> biotinyl-5-AMP + PPi  (cytosol)
   Genes: HLCS

5. MAR07670, EC 6.3.4.9, 6.3.4.10, 6.3.4.11, 6.3.4.15
   apoC-lys + biotinyl-5-AMP -> AMP + apoC-lys_btn + H+  (cytosol)
   Genes: HLCS

6. MAR07671, EC 3.4.-.-
   apoC-lys_btn + H2O -> MAM00185c + biocytin  (cytosol)

7. MAR07669
   MAM00185c + lysine -> apoC-lys + H+ + H2O  (cytosol)

8. MAR07672, EC 6.3.4.14
   apoC-lys_btn + ATP + HCO3- -> ADP + carboxybiotin-carboxyl-carrier + H+ + Pi  (cytosol)
   Genes: ACACB or ACACA

9. MAR07673, EC 6.4.1.2
   acetyl-CoA + carboxybiotin-carboxyl-carrier -> apoC-lys_btn + malonyl-CoA  (cytosol)
   Genes: ACACB or ACACA

10. Apocarboxylase Formation, Mitochondrial
   lysine + MAM00185m -> H+ + H2O + apoC-lys  (mitochondria)

11. Holocarboxylase Synthestase (Biotin Protein Ligase), Mitochondrial, EC 3.5.1.12
   apoC-lys + biotinyl-5-AMP -> AMP + H+ + apoC-lys_btn  (mitochondria)
   Genes: HLCS

12. Proteolysis of ApoC-Lys-Biotin, Mitochondrial
   H2O + apoC-lys_btn -> MAM00185m + biocytin  (mitochondria)

13. Biotinidase (Biotin), Mitochondrial, EC 3.5.1.12
   H2O + biocytin -> lysine + biotin  (mitochondria)
   Genes: BTD
   Evidence: PMID 12459313, 15059618

14. Biotin-[Acetyl Coenzyme A-Carboxylase] Ligase, Mitochondrial, EC 6.3.4.15
   ATP + H+ + biotin -> PPi + biotinyl-5-AMP  (mitochondria)
   Genes: HLCS
   Evidence: PMID 12459313, 7842009